Intracellular demand in Escherichia coli str. K-12 substr. MG1655
Subsystem of Saccha (anicetdji/metabolic-modelling), a genome-scale metabolic model of Escherichia coli str. K-12 substr. MG1655. It holds 6 reactions.
The model file names no subsystems; reactions are grouped by the subsystem or pathway that their identifiers have in BiGG, VMH, KEGG or MetaCyc, so a group may be only a fragment of its pathway.

Boundary reactions, cytosol, leaves the system: P-Cresol; 5'-deoxyribose; Aminoacetaldehyde; S-Adenosyl-4-methylthio-2-oxobutanoate; (2R,4S)-2-methyl-2,3,3,4-tetrahydroxytetrahydrofuran; Oxamate.